# Pinene, camphor and geraniol degradation - Bacillus anthracis SVA11
KEGG pathway bans00907
Organism: Bacillus anthracis SVA11 (Prokaryotes > Bacteria > Bacilli > Bacillus)
Derived from the reference map by orthology, which does not show that the pathway is active here.
Class: Metabolism > Metabolism of terpenoids and polyketides

[Reactions]
* 3-Hydroxy-3-(4-methylpent-3-en-1-yl)glutaryl-CoA => 7-Methyl-3-oxo-6-octenoyl-CoA. 3-Hydroxy-3-(4-methylpent-3-en-1-yl)glutaryl-CoA <=> 7-Methyl-3-oxo-6-octenoyl-CoA + Acetate (R08090, EC 4.1.3.4). Catalysed by hydroxymethylglutaryl-CoA lyase: BAPAT_2444.
* 7-Methyl-3-oxo-6-octenoyl-CoA => 5-Methylhex-4-enoyl-CoA. 7-Methyl-3-oxo-6-octenoyl-CoA + CoA <=> 5-Methylhex-4-enoyl-CoA + Acetyl-CoA (R08091, EC 2.3.1.16). Catalysed by acetyl-CoA acyltransferase: BAPAT_5032.
* 5-Methyl-3-oxo-4-hexenoyl-CoA => 3-Methylcrotonyl-CoA. 5-Methyl-3-oxo-4-hexenoyl-CoA + CoA <=> 3-Methylcrotonyl-CoA + Acetyl-CoA (R08095, EC 2.3.1.16). Catalysed by acetyl-CoA acyltransferase: BAPAT_5032.
